# Glyoxylate and dicarboxylate metabolism - Buchnera aphidicola Ak (Acyrthosiphon kondoi)
KEGG pathway bak00630
Organism: Buchnera aphidicola Ak (Acyrthosiphon kondoi) (Prokaryotes > Bacteria > Enterobacteria > Buchnera)
Genes are placed on KEGG's reference pathway by orthology. The organism may not use every step.
Class: Metabolism > Carbohydrate metabolism

Reactions
Glycine => L-Serine. 5,10-Methylenetetrahydrofolate + Glycine + H2O <=> Tetrahydrofolate + L-Serine (R00945, EC 2.1.2.1). Catalysed by glycine hydroxymethyltransferase: glyA (BAKON_291).
Glycine => Ammonia. Glycine + Tetrahydrofolate + NAD+ <=> 5,10-Methylenetetrahydrofolate + Ammonia + CO2 + NADH + H+ (R01221, EC 1.4.1.27). Catalysed by dihydrolipoyl dehydrogenase: lpdA (BAKON_208).
